Folate Metabolism in Zymomonas mobilis subsp. mobilis ZM4 = ATCC 31821
Subsystem of Zm_model_may_16_anaerobic_GF_2026_isobutanol (nnguyen3/Zmobilis-OptKnock), a genome-scale metabolic model of Zymomonas mobilis subsp. mobilis ZM4 = ATCC 31821. It holds 9 reactions and 9 genes.

1. Glycolaldehyde dehydrogenase (GCALDD), EC 1.2.1.21
   Nicotinamide adenine dinucleotide + H2O + Glycolaldehyde -> 2 H+ + Glycolate + Nicotinamide adenine dinucleotide - reduced  (cytosol)
   Genes: ZMO1_ZMO1272 or ZMO1_ZMO1754

2. Formyltetrahydrofolate deformylase (FTHFD), EC 3.5.1.10
   10-Formyltetrahydrofolate + H2O -> H+ + 5,6,7,8-Tetrahydrofolate + Formate  (cytosol)
   Genes: ZMO1_ZMO0708

3. Formate-tetrahydrofolate ligase (FTHFLi), EC 6.3.4.3
   ATP + 5,6,7,8-Tetrahydrofolate + Formate -> 10-Formyltetrahydrofolate + ADP + Phosphate  (cytosol)
   Genes: ZMO1_ZMO0454

4. Methenyltetrahydrofolate cyclohydrolase (MTHFC), EC 1.5.1.15, 3.5.4.9
   H2O + 5,10-Methenyltetrahydrofolate <-> 10-Formyltetrahydrofolate + H+  (cytosol)
   Genes: ZMO1_ZMO0914

5. Glycine Cleavage System (GLYCL), EC 1.4.4.2, 1.8.1.4, 2.1.2.10
   Nicotinamide adenine dinucleotide + 5,6,7,8-Tetrahydrofolate + Glycine -> Ammonium + 5,10-Methylenetetrahydrofolate + Nicotinamide adenine dinucleotide - reduced + CO2  (cytosol)
   Genes: ZMO1_ZMO0512

6. Methylenetetrahydrofolate dehydrogenase (NADP) (MTHFD), EC 1.5.1.5
   Nicotinamide adenine dinucleotide phosphate + 5,10-Methylenetetrahydrofolate <-> 5,10-Methenyltetrahydrofolate + Nicotinamide adenine dinucleotide phosphate - reduced  (cytosol)
   Genes: ZMO1_ZMO0914

7. Tetrahydrofolate aminomethyltransferase (THFAT), EC 2.1.2.10
   H2O + 5,10-Methenyltetrahydrofolate -> H+ + 5-Formyltetrahydrofolate  (cytosol)
   Genes: ZMO1_ZMO1201

8. Aminomethyltransferase (FOMETRi), EC 2.1.2.10
   H+ + 5-Formyltetrahydrofolate -> H2O + 5,10-Methenyltetrahydrofolate  (cytosol)
   Genes: ZMO1_ZMO0215

9. 5,10-methylenetetrahydrofolate reductase (NADH) (MTHFR2), EC 1.5.1.20
   2 H+ + 5,10-Methylenetetrahydrofolate + Nicotinamide adenine dinucleotide - reduced <-> 5-Methyltetrahydrofolate + Nicotinamide adenine dinucleotide  (cytosol)
   Genes: ZMO1_ZMO1747

Genes: ZMO1_ZMO0708, ZMO1_ZMO0512, ZMO1_ZMO0454, ZMO1_ZMO0914, ZMO1_ZMO1747, ZMO1_ZMO1272, ZMO1_ZMO1754, ZMO1_ZMO1201, ZMO1_ZMO0215